A KEGG organism pathway
Organism: Allobranchiibius sp. GilTou73 (Prokaryotes > Bacteria > Actinomycetota > Allobranchiibius)
Derived from the reference map by orthology, which does not show that the pathway is active here.

## Reaction sequence 1
1) IMP => Xanthosine 5'-phosphate. IMP + NAD+ + H2O <=> Xanthosine 5'-phosphate + NADH + H+ (R01130, EC 1.1.1.205). Catalysed by IMP dehydrogenase: LVQ62_17155, guaB (LVQ62_17160).
2) Xanthosine 5'-phosphate => GMP. ATP + Xanthosine 5'-phosphate + Ammonia <=> AMP + Diphosphate + GMP (R01230, EC 6.3.5.2). Catalysed by GMP synthase (glutamine-hydrolysing): guaA (LVQ62_17125). Alternatively: ATP + Xanthosine 5'-phosphate + L-Glutamine + H2O <=> AMP + Diphosphate + GMP + L-Glutamate (R01231, EC 6.3.5.2). Catalysed by GMP synthase (glutamine-hydrolysing): guaA.
3) GMP <=> GDP. ATP + GMP <=> ADP + GDP (R00332, EC 2.7.4.8). Catalysed by guanylate kinase: gmk (LVQ62_13545).
4) GDP <=> GTP. ATP + GDP <=> ADP + GTP (R00330, EC 2.7.4.6). Catalysed by nucleoside-diphosphate kinase: ndk (LVQ62_09435).

## Reaction sequence 2
1) UMP <=> UDP. ATP + UMP <=> ADP + UDP (R00158, EC 2.7.4.22). Catalysed by uridylate kinase: pyrH (LVQ62_15285).
2) UDP <=> UTP. ATP + UDP <=> ADP + UTP (R00156, EC 2.7.4.6). Catalysed by nucleoside-diphosphate kinase: ndk.
3) UTP => CTP. ATP + UTP + Ammonia <=> ADP + Orthophosphate + CTP (R00571, EC 6.3.4.2). Catalysed by CTP synthase: LVQ62_13735. Alternatively: ATP + UTP + L-Glutamine + H2O <=> ADP + Orthophosphate + CTP + L-Glutamate (R00573, EC 6.3.4.2). Catalysed by CTP synthase: LVQ62_13735.
4) CTP <=> CDP. ATP + CDP <=> ADP + CTP (R00570, EC 2.7.4.6). Catalysed by nucleoside-diphosphate kinase: ndk.

## Reaction sequence 3
1) IMP => N6-(1,2-Dicarboxyethyl)-AMP. GTP + IMP + L-Aspartate <=> GDP + Orthophosphate + N6-(1,2-Dicarboxyethyl)-AMP (R01135, EC 6.3.4.4). Catalysed by adenylosuccinate synthase: LVQ62_05820.
2) N6-(1,2-Dicarboxyethyl)-AMP => AMP. N6-(1,2-Dicarboxyethyl)-AMP <=> Fumarate + AMP (R01083, EC 4.3.2.2). Catalysed by adenylosuccinate lyase: purB (LVQ62_02805).
3) AMP <=> ADP. ATP + AMP <=> 2 ADP (R00127, EC 2.7.4.3). Catalysed by adenylate kinase: LVQ62_07320.
4) ADP <=> ATP. ATP + NDP <=> ADP + Nucleoside triphosphate (R00331, EC 2.7.4.6). Catalysed by nucleoside-diphosphate kinase: ndk.

## Reaction sequence 4
1) ADP => dADP. dADP + Thioredoxin disulfide + H2O <=> Thioredoxin + ADP (R02017, EC 1.17.4.1). Catalysed by ribonucleoside-diphosphate reductase alpha chain: LVQ62_09810.
2) dADP <=> dATP. ATP + dADP <=> ADP + dATP (R01137, EC 2.7.4.6). Catalysed by nucleoside-diphosphate kinase: ndk.
3) New starting compound: GDP => dGDP. dGDP + Thioredoxin disulfide + H2O <=> GDP + Thioredoxin (R02019, EC 1.17.4.1). Catalysed by ribonucleoside-diphosphate reductase alpha chain: LVQ62_09810.
4) dGDP <=> dGTP. ATP + dGDP <=> ADP + dGTP (R01857, EC 2.7.4.6). Catalysed by nucleoside-diphosphate kinase: ndk.
5) New starting compound: CDP => dCDP. dCDP + Thioredoxin disulfide + H2O <=> Thioredoxin + CDP (R02024, EC 1.17.4.1). Catalysed by ribonucleoside-diphosphate reductase alpha chain: LVQ62_09810.
6) dCDP <=> dCTP. ATP + dCDP <=> ADP + dCTP (R02326, EC 2.7.4.6). Catalysed by nucleoside-diphosphate kinase: ndk.
7) New starting compound: UDP <=> dUDP. dUDP + Thioredoxin disulfide + H2O <=> Thioredoxin + UDP (R02018, EC 1.17.4.1). Catalysed by ribonucleoside-diphosphate reductase alpha chain: LVQ62_09810.
8) dUDP <=> dUTP. ATP + dUDP <=> ADP + dUTP (R02331, EC 2.7.4.6). Catalysed by nucleoside-diphosphate kinase: ndk.

## Reaction sequence 5 (genes listed for only part of it)
1) UDP <=> dUDP. Reaction R02018 (LVQ62_09810), as in step 7 of reaction sequence 4.
2) dUDP <=> dUTP. Reaction R02331 (ndk), as in step 8 of reaction sequence 4.
3) dUTP => dUMP. dUTP + H2O <=> dUMP + Diphosphate (R02100, EC 3.6.1.23). Catalysed by dUTP diphosphatase: dut (LVQ62_10770).
4) dUMP => dTMP. dUMP + 5,10-Methylenetetrahydrofolate <=> Dihydrofolate + dTMP (R02101, EC 2.1.1.45). Catalysed by thymidylate synthase: LVQ62_09525.
5) dTMP => dTDP. Reaction R02094. No gene is listed for this step.
6) dTDP <=> dTTP. ATP + dTDP <=> ADP + dTTP (R02093, EC 2.7.4.6). Catalysed by nucleoside-diphosphate kinase: ndk.

## Reaction sequence 6 (genes listed for only part of it)
1) AMP => IMP. Reaction R00181. No gene is listed for this step.
2) IMP => Inosine. IMP + H2O <=> Inosine + Orthophosphate (R01126, EC 3.1.3.5). Catalysed by 5'-nucleotidase: LVQ62_07990.
3) From the substrate of step 1: AMP => Adenosine. AMP + H2O <=> Adenosine + Orthophosphate (R00183, EC 3.1.3.5). Catalysed by 5'-nucleotidase: LVQ62_07990.
4) Adenosine => Inosine. Adenosine + H2O <=> Inosine + Ammonia (R01560, EC 3.5.4.4). Catalysed by adenosine deaminase: LVQ62_06975, LVQ62_08215; purine-nucleoside/S-methyl-5'-thioadenosine phosphorylase / adenosine deaminase: LVQ62_10180.
5) Inosine <=> Hypoxanthine. Inosine + Orthophosphate <=> Hypoxanthine + alpha-D-Ribose 1-phosphate (R01863, EC 2.4.2.1). Catalysed by purine-nucleoside phosphorylase: LVQ62_08285; purine-nucleoside/S-methyl-5'-thioadenosine phosphorylase / adenosine deaminase: LVQ62_10180.
6) Hypoxanthine => Xanthine. Hypoxanthine + NAD+ + H2O <=> Xanthine + NADH + H+ (R01768, EC 1.17.1.4). Catalysed by xanthine dehydrogenase large subunit: xdhB (LVQ62_04525).
7) Xanthine => Urate. Xanthine + NAD+ + H2O <=> Urate + NADH + H+ (R02103, EC 1.17.1.4). Catalysed by xanthine dehydrogenase large subunit: xdhB.

## Reaction sequence 7
1) GMP => Guanosine. GMP + H2O <=> Guanosine + Orthophosphate (R01227, EC 3.1.3.5). Catalysed by 5'-nucleotidase: LVQ62_07990.
2) Guanosine <=> Guanine. Guanosine + Orthophosphate <=> Guanine + alpha-D-Ribose 1-phosphate (R02147, EC 2.4.2.1). Catalysed by purine-nucleoside phosphorylase: LVQ62_08285; purine-nucleoside/S-methyl-5'-thioadenosine phosphorylase / adenosine deaminase: LVQ62_10180.
3) Guanine => Xanthine. Guanine + H2O <=> Xanthine + Ammonia (R01676, EC 3.5.4.3). Catalysed by guanine deaminase: LVQ62_04515.
4) Xanthine => Urate. Reaction R02103 (xdhB), as in step 7 of reaction sequence 6.

## Further reactions
- Adenine <=> AMP. AMP + Diphosphate <=> Adenine + 5-Phospho-alpha-D-ribose 1-diphosphate (R00190, EC 2.4.2.7). Catalysed by adenine phosphoribosyltransferase: LVQ62_13155.
- Hypoxanthine => IMP. IMP + Diphosphate <=> Hypoxanthine + 5-Phospho-alpha-D-ribose 1-diphosphate (R01132, EC 2.4.2.8). Catalysed by hypoxanthine phosphoribosyltransferase: hpt (LVQ62_01125).
- GMP => IMP. IMP + Ammonia + NADP+ <=> GMP + NADPH + H+ (R01134, EC 1.7.1.7). Catalysed by GMP reductase: LVQ62_14080.
- dGTP => Deoxyguanosine. dGTP + H2O <=> Deoxyguanosine + Triphosphate (R01856, EC 3.1.5.1). Catalysed by dGTPase: LVQ62_14590.
- dGMP => Deoxyguanosine. dGMP + H2O <=> Deoxyguanosine + Orthophosphate (R01968, EC 3.1.3.5). Catalysed by 5'-nucleotidase: LVQ62_07990.
- Deoxyguanosine <=> Guanine. Deoxyguanosine + Orthophosphate <=> Guanine + 2-Deoxy-D-ribose 1-phosphate (R01969, EC 2.4.2.1). Catalysed by purine-nucleoside phosphorylase: LVQ62_08285.
- Guanine => GMP. GMP + Diphosphate <=> Guanine + 5-Phospho-alpha-D-ribose 1-diphosphate (R01229, EC 2.4.2.8). Catalysed by hypoxanthine phosphoribosyltransferase: hpt.
- dGMP <=> dGDP. ATP + dGMP <=> ADP + dGDP (R02090, EC 2.7.4.8). Catalysed by guanylate kinase: gmk.
- Cytosine => Uracil. Cytosine + H2O <=> Uracil + Ammonia (R00974, EC 3.5.4.1). Catalysed by cytosine/creatinine deaminase: LVQ62_04795.
- Uracil => UMP. UMP + Diphosphate <=> Uracil + 5-Phospho-alpha-D-ribose 1-diphosphate (R00966, EC 2.4.2.9). Catalysed by uracil phosphoribosyltransferase: upp (LVQ62_01885); pyrimidine operon attenuation protein / uracil phosphoribosyltransferase: pyrR (LVQ62_13580).
- UMP => Uridine. UMP + H2O <=> Uridine + Orthophosphate (R00963, EC 3.1.3.5). Catalysed by 5'-nucleotidase: LVQ62_07990.
- CMP => Cytidine. CMP + H2O <=> Cytidine + Orthophosphate (R00511, EC 3.1.3.5). Catalysed by 5'-nucleotidase: LVQ62_07990.
- CMP <=> CDP. ATP + CMP <=> ADP + CDP (R00512, EC 2.7.4.25). Catalysed by CMP/dCMP kinase: cmk (LVQ62_13075).
- dUMP => Deoxyuridine. dUMP + H2O <=> Deoxyuridine + Orthophosphate (R02102, EC 3.1.3.5). Catalysed by 5'-nucleotidase: LVQ62_07990.
- Deoxyuridine => dUMP. ATP + Deoxyuridine <=> ADP + dUMP (R02099, EC 2.7.1.21). Catalysed by thymidine kinase: LVQ62_10740.
- dCMP => Deoxycytidine. dCMP + H2O <=> Deoxycytidine + Orthophosphate (R01664, EC 3.1.3.5). Catalysed by 5'-nucleotidase: LVQ62_07990.
- dCMP <=> dCDP. ATP + dCMP <=> ADP + dCDP (R01665, EC 2.7.4.25). Catalysed by CMP/dCMP kinase: cmk.
- dCTP => dUTP. dCTP + H2O <=> dUTP + Ammonia (R02325, EC 3.5.4.13). Catalysed by dCTP deaminase: dcd (LVQ62_02340).
- dTMP => Thymidine. dTMP + H2O <=> Thymidine + Orthophosphate (R01569, EC 3.1.3.5). Catalysed by 5'-nucleotidase: LVQ62_07990.
- Thymidine => dTMP. ATP + Thymidine <=> ADP + dTMP (R01567, EC 2.7.1.21). Catalysed by thymidine kinase: LVQ62_10740.
- Thymidine <=> Thymine. Thymidine + Orthophosphate <=> Thymine + 2-Deoxy-D-ribose 1-phosphate (R01570, EC 2.4.2.4). Catalysed by thymidine phosphorylase: LVQ62_08210.
- dTTP => dTMP. dTTP + H2O <=> dTMP + Diphosphate (R11323, EC 3.6.1.-). Catalysed by nucleoside triphosphate pyrophosphatase: LVQ62_16455.
- Adenosine <=> AMP. ATP + Adenosine <=> ADP + AMP (R00185, EC 2.7.1.20). Catalysed by adenosine kinase: LVQ62_10425.
- Adenosine <=> Adenine. Adenosine + Orthophosphate <=> Adenine + alpha-D-Ribose 1-phosphate (R01561, EC 2.4.2.1). Catalysed by purine-nucleoside phosphorylase: LVQ62_08285; purine-nucleoside/S-methyl-5'-thioadenosine phosphorylase / adenosine deaminase: LVQ62_10180.
- Xanthine => Xanthosine 5'-phosphate. Xanthosine 5'-phosphate + Diphosphate <=> Xanthine + 5-Phospho-alpha-D-ribose 1-diphosphate (R02142, EC 2.4.2.8). Catalysed by hypoxanthine phosphoribosyltransferase: hpt.
- Xanthosine 5'-phosphate => Xanthosine. Xanthosine 5'-phosphate + H2O <=> Xanthosine + Orthophosphate (R02719, EC 3.1.3.5). Catalysed by 5'-nucleotidase: LVQ62_07990.
- Xanthosine <=> Xanthine. Xanthosine + Orthophosphate <=> Xanthine + alpha-D-Ribose 1-phosphate (R02297, EC 2.4.2.1). Catalysed by purine-nucleoside phosphorylase: LVQ62_08285.
- UTP => UMP. UTP + H2O <=> UMP + Diphosphate (R00662, EC 3.6.1.-). Catalysed by nucleoside triphosphate pyrophosphatase: LVQ62_16455.
- CTP => CMP. CTP + H2O <=> CMP + Diphosphate (R00515, EC 3.6.1.-). Catalysed by nucleoside triphosphate pyrophosphatase: LVQ62_16455.
- XTP => Xanthosine 5'-phosphate. XTP + H2O <=> Xanthosine 5'-phosphate + Diphosphate (R02720, EC 3.6.1.66). Catalysed by XTP/dITP diphosphohydrolase: rdgB (LVQ62_09090).
- dIDP <=> dITP. ATP + dIDP <=> ADP + dITP (R03530, EC 2.7.4.6). Catalysed by nucleoside-diphosphate kinase: ndk.
- dITP => 2'-Deoxyinosine 5'-phosphate. dITP + H2O <=> 2'-Deoxyinosine 5'-phosphate + Diphosphate (R03531, EC 3.6.1.66). Catalysed by XTP/dITP diphosphohydrolase: rdgB.
- 2'-Deoxyinosine 5'-phosphate => Deoxyinosine. 2'-Deoxyinosine 5'-phosphate + H2O <=> Deoxyinosine + Orthophosphate (R12958, EC 3.1.3.5). Catalysed by 5'-nucleotidase: LVQ62_07990.
- Deoxyinosine <=> Hypoxanthine. Deoxyinosine + Orthophosphate <=> Hypoxanthine + 2-Deoxy-D-ribose 1-phosphate (R02748, EC 2.4.2.1). Catalysed by purine-nucleoside phosphorylase: LVQ62_08285.
- IDP <=> ITP. ATP + IDP <=> ADP + ITP (R00722, EC 2.7.4.6). Catalysed by nucleoside-diphosphate kinase: ndk.
- dAMP <=> dADP. ATP + dAMP <=> ADP + dADP (R01547, EC 2.7.4.3). Catalysed by adenylate kinase: LVQ62_07320.
- dAMP => Deoxyadenosine. dAMP + H2O <=> Deoxyadenosine + Orthophosphate (R02088, EC 3.1.3.5). Catalysed by 5'-nucleotidase: LVQ62_07990.
- Deoxyadenosine => Deoxyinosine. Deoxyadenosine + H2O <=> Deoxyinosine + Ammonia (R02556, EC 3.5.4.4). Catalysed by adenosine deaminase: LVQ62_06975, LVQ62_08215.
- Deoxyadenosine <=> Adenine. Deoxyadenosine + Orthophosphate <=> Adenine + 2-Deoxy-D-ribose 1-phosphate (R02557, EC 2.4.2.1). Catalysed by purine-nucleoside phosphorylase: LVQ62_08285.

This pathway is Nucleotide metabolism - Allobranchiibius sp. GilTou73.
KEGG pathway alx01232
Class: Pathway map

## Modules complete in this genome
- Adenine ribonucleotide biosynthesis, IMP => ADP,ATP (M00049)
- Guanine ribonucleotide biosynthesis, IMP => GDP,GTP (M00050)
- Pyrimidine ribonucleotide biosynthesis, UMP => UDP/UTP,CDP/CTP (M00052)
